KBase model GCF_001025155.1: Fatty acid biosynthesis
Organism: Bifidobacterium angulatum DSM 20098 = JCM 7096
13 reactions and 5 genes.
The model file names no subsystems; reactions are grouped by the subsystem or pathway that their identifiers have in BiGG, VMH, KEGG or MetaCyc, so a group may be only a fragment of its pathway.

1. biotin-carboxyl-carrier-protein:carbon-dioxide ligase (ADP-forming) (rxn06672_c0), EC 6.3.4.14
   ATP + H2CO3 + Holo-[carboxylase] ⇌ ADP + Phosphate + H+ + Carboxybiotin-carboxyl-carrier protein  (cytosol)
   Genes: BBAG_RS00825
   KEGG R04385

2. (3R)-3-Hydroxypalmitoyl-[acyl-carrier-protein]:NADP+ oxidoreductase (rxn05336_c0), EC 1.1.1.100, 2.3.1.85, 2.3.1.86
   NADP + R-3-hydroxypalmitoyl-acyl-carrierprotein- ⇌ NADPH + 3-oxohexadecanoyl-acp  (cytosol)
   Genes: BBAG_RS03980
   KEGG R04543

3. (3R)-3-Hydroxydodecanoyl-[acyl-carrier-protein]:NADP+ oxidoreductase (rxn05340_c0), EC 1.1.1.100, 2.3.1.85, 2.3.1.86
   NADP + D-3-Hydroxydodecanoyl-[acp] ⇌ NADPH + 3-oxododecanoyl-acp  (cytosol)
   Genes: BBAG_RS03980
   KEGG R04964

4. (3R)-3-Hydroxydecanoyl-[acyl-carrier-protein]:NADP+ oxidoreductase (rxn05338_c0), EC 1.1.1.100, 2.3.1.85, 2.3.1.86
   NADP + (R)-3-Hydroxydecanoyl-[acyl-carrier protein] ⇌ NADPH + H+ + 3-oxodecanoyl-acp  (cytosol)
   Genes: BBAG_RS03980
   KEGG R04534

5. (3R)-3-Hydroxyhexanoyl-[acyl-carrier-protein]:NADP+ oxidoreductase (rxn05337_c0), EC 1.1.1.100, 2.3.1.85, 2.3.1.86
   NADP + D-3-Hydroxyhexanoyl-[acp] ⇌ NADPH + 3-Oxohexanoyl-[acp]  (cytosol)
   Genes: BBAG_RS03980
   KEGG R04953

6. fatty-acid--CoA ligase (hexadecenoate), peroxisomal (rxn09450_c0)
   ATP + CoA + hexadecenoate → PPi + AMP + Hexadecenoyl-CoA  (cytosol)
   Genes: BBAG_RS01200 and BBAG_RS03865 and BBAG_RS03740

7. (3R)-3-Hydroxybutanoyl-[acyl-carrier protein]:NADP+ oxidoreductase (rxn05339_c0), EC 1.1.1.100, 2.3.1.85, 2.3.1.86
   NADP + (R)-3-Hydroxybutanoyl-[acyl-carrier protein] ⇌ NADPH + Acetoacetyl-ACP  (cytosol)
   Genes: BBAG_RS03980
   KEGG R04533

8. FabH (rxn08766_c0), EC 2.3.1.180
   CoA + CO2 + Acetoacetyl-ACP → Acetyl-CoA + Malonyl-acyl-carrierprotein-  (cytosol)

9. dodecanoyl-[acyl-carrier-protein]:malonyl-[acyl-carrier-protein] C-acyltransferase (decarboxylating) (rxn05345_c0), EC 2.3.1.179, 2.3.1.180, 2.3.1.41
   Dodecanoyl-ACP + Malonyl-acyl-carrierprotein- → CO2 + 3-oxotetradecanoyl-acp + ACP  (cytosol)
   KEGG R04726

10. (3R)-3-Hydroxytetradecanoyl-[acyl-carrier-protein]:NADP+ oxidoreductase (rxn05342_c0), EC 1.1.1.100, 2.3.1.85, 2.3.1.86
   NADP + HMA ⇌ NADPH + 3-oxotetradecanoyl-acp  (cytosol)
   Genes: BBAG_RS03980
   KEGG R04566

11. fatty-acyl-ACP synthase (n-C14:0ACP), mitochondrial (rxn09436_c0)
   H2O + 2 NADP + CO2 + Myristoyl-ACP + ACP → 2 NADPH + 2 H+ + Dodecanoyl-ACP + Malonyl-acyl-carrierprotein-  (cytosol)

12. Palmitate:CoA ligase (AMP-forming) (rxn00947_c0), EC 6.2.1.3
   ATP + CoA + Palmitate → PPi + AMP + H+ + Palmitoyl-CoA  (cytosol)
   Genes: BBAG_RS01200 and BBAG_RS03865 and BBAG_RS03740
   KEGG R01280

13. (3R)-3-Hydroxyoctanoyl-[acyl-carrier-protein]:NADP+ oxidoreductase (rxn05341_c0), EC 1.1.1.100, 2.3.1.85, 2.3.1.86
   NADP + (R)-3-Hydroxyoctanoyl-[acyl-carrier protein] ⇌ NADPH + H+ + 3-oxooctanoyl-acp  (cytosol)
   Genes: BBAG_RS03980
   KEGG R04536